One subsystem of Model Exported from COBRA Toolbox (HaijiaoShi/BIM), a genome-scale metabolic model of an organism or community that the file does not name: 8 reactions.
The model file names no subsystems; reactions are grouped by the subsystem or pathway that their identifiers have in BiGG, VMH, KEGG or MetaCyc, so a group may be only a fragment of its pathway.

1. 4-carboxy-4-hydroxy-2-oxoadipate oxaloacetate-lyase (pyruvate-forming)
   4-Carboxy-4-hydroxy-2-oxoadipate; → Oxaloacetate + Pyruvate  (cytosol)

2. 4-carboxy-4-hydroxy-2-oxoadipate oxaloacetate-lyase (pyruvate-forming) (reversible)
   Oxaloacetate + Pyruvate → 4-Carboxy-4-hydroxy-2-oxoadipate;  (cytosol)

3. 4-hydroxy-4-methyl-2-oxoglutarate pyruvate-lyase (pyruvate-forming) (reversible)
   2 Pyruvate → Parapyruvate;  (cytosol)

4. 4-hydroxy-4-methyl-2-oxoglutarate pyruvate-lyase (pyruvate-forming)
   Parapyruvate; → 2 Pyruvate  (cytosol)

5. benzoate:CoA ligase (AMP-forming)
   Benzoate; + ATP + CoA → Benzoyl-CoA; + AMP + Pyrophosphate  (cytosol)

6. benzoate:CoA ligase (AMP-forming) (reversible)
   Benzoyl-CoA; + AMP + Pyrophosphate → Benzoate; + ATP + CoA  (cytosol)

7. 4-oxalocrotonate tautomerase
   2-Hydroxymuconate → gamma-Oxalocrotonate  (cytosol)

8. R03966 (reversible)
   gamma-Oxalocrotonate → 2-Hydroxymuconate  (cytosol)

Subsystem: Benzoate degradation